Thiamine metabolism in Cronobacter sakazakii E764
Subsystem of AGORA2 Cronobacter sakazakii E764, a genome-scale metabolic model of Cronobacter sakazakii E764, version 2.01. It holds 10 reactions and 16 genes.

reaction | equation | compartment | EC | gene rule | PMID
AHMMPS: 4-amino-5-hydroxymethyl-2-methylpyrimidine synthetase | 5-amino-1-(5-phospho-D-ribosyl)imidazole + H2O → 4-Amino-5-hydroxymethyl-2-methylpyrimidine + glycolaldehyde + 0.5 O2 + phosphate | cytosol | - | UOK_RS0104110 | -
HMPK1: hydroxymethylpyrimidine kinase (ATP) | 4-Amino-5-hydroxymethyl-2-methylpyrimidine + ATP → 4-Amino-2-methyl-5-phosphomethylpyrimidine + ADP + H+ | cytosol | 2.7.1.49 | UOK_RS0111690 | -
PMPK: phosphomethylpyrimidine kinase | 4-Amino-2-methyl-5-phosphomethylpyrimidine + ATP → 2-Methyl-4-amino-5-hydroxymethylpyrimidine diphosphate + ADP | cytosol | 2.7.4.7 | UOK_RS0111690 | -
TMPPP: thiamine-phosphate diphosphorylase | 2-Methyl-4-amino-5-hydroxymethylpyrimidine diphosphate + 4-Methyl-5-(2-phosphoethyl)-thiazole + H+ → Diphosphate + Thiamin monophosphate | cytosol | 2.5.1.3 | UOK_RS0104105 | -
TMPK: thiamine-phosphate kinase | ATP + Thiamin monophosphate → ADP + Thiamine diphosphate | cytosol | 2.7.4.16 | UOK_RS0119510 | -
AMPMS2: 4-amino-2-methyl-5-phosphomethylpyrimidine synthetase | 5-amino-1-(5-phospho-D-ribosyl)imidazole + H2O + NAD+ → 4-Amino-2-methyl-5-phosphomethylpyrimidine + 2 Formate + 3 H+ + NADH | cytosol | - | - | -
THZPSN: thiazole phosphate synthesis | ATP + L-cysteine + 1-deoxy-D-xylulose 5-phosphate + L-tyrosine → 4-Hydroxy-benzyl alcohol + 4-Methyl-5-(2-phosphoethyl)-thiazole + L-alanine + AMP + CO2 + H2O + H+ + Diphosphate | cytosol | - | UOK_RS0104090 and unknown gene and (thiS [WP_004388106.1] or UOK_RS0104095) and unknown genes and (WP_007872682.1 or UOK_RS0104100) | -
TMK: thiamine kinase | ATP + Thiamin → ADP + H+ + Thiamin monophosphate | cytosol | 2.7.1.89 | (UOK_RS0116500 or WP_007866826.1) or WP_038881404.1 | -
TMN: thiaminase | H2O + Thiamin → 4-Amino-5-hydroxymethyl-2-methylpyrimidine + 4-Methyl-5-(2-hydroxyethyl)-thiazole + H+ | cytosol | 3.5.99.2 | nagB [WP_007670385.1] or UOK_RS0118325 | -
HETZK: hydroxyethylthiazole kinase | 4-Methyl-5-(2-hydroxyethyl)-thiazole + ATP → 4-Methyl-5-(2-phosphoethyl)-thiazole + ADP + H+ | cytosol | 2.7.1.50 | UOK_RS0111685 or WP_038880067.1 | -

Genes: UOK_RS0104110, UOK_RS0111685, WP_038880067.1, UOK_RS0111690, UOK_RS0104090, thiS, UOK_RS0104095, WP_007872682.1, UOK_RS0104100, UOK_RS0116500, WP_007866826.1, WP_038881404.1, nagB, UOK_RS0118325, UOK_RS0119510, UOK_RS0104105